Nitrogen metabolism in Pseudomonas putida KT2440
Subsystem of AGORA2 Pseudomonas putida KT2440, a genome-scale metabolic model of Pseudomonas putida KT2440, version 2.01. It holds 5 reactions and 3 genes.
Reactions are grouped by the subsystem they have in other AGORA2 strains.

1. nitric oxide dioxygenase, EC 1.14.12.17
   NADH + 2 Nitric oxide + 2 O2 => H+ + NAD+ + 2 Nitrate  (cytoplasm)
   Genes: 160488.4.866_88.peg
   MetaNetX MNXR3849

2. nitrate reductase NADH, EC 1.7.1.1
   H+ + NADH + Nitrate => H2O + NAD+ + Nitrite  (cytoplasm)
   Genes: 160488.4.1797_34.peg

3. nitrate reductase NADPH, EC 1.7.1.3
   H+ + NADPH + Nitrate => H2O + NADP+ + Nitrite  (cytoplasm)
   Genes: 160488.4.1797_34.peg
   MetaNetX MNXR6576

4. nitric oxide dioxygenase, EC 1.14.12.17
   NADPH + 2 Nitric oxide + 2 O2 => H+ + NADP+ + 2 Nitrate  (cytoplasm)
   Genes: 160488.4.866_88.peg
   MetaNetX MNXR3850

5. Ureidoglycolate hydrolase, EC 3.5.3.19
   H2O + 2 H+ + (-)-Ureidoglycolate => CO2 + glyoxylate + 2 Ammonium  (cytoplasm)
   Genes: PP_4288
   MetaNetX MNXR84388

Genes: 160488.4.866_88.peg, 160488.4.1797_34.peg, PP_4288